gamma-hexachlorocyclohexane degradation in an organism or community that the file does not name
Subsystem of 382_genome (pavan-kumar-s/community_modelling), a genome-scale metabolic model of an organism or community that the file does not name. It holds 3 reactions and 6 genes.

1. 3-oxoadipate:NAD+ oxidoreductase, EC 1.3.1.32
   H+ + NADH + Maleylacetate → NAD + 3-Oxoadipate  (cytosol)
   Genes: NODE_1_3634426_3632957 or NODE_1_2304621_2303086 or NODE_1_39942_41363 or NODE_1_1273578_1275023 or NODE_1_16420_17856 or NODE_1_124058_122715

2. 3-oxoadipate:NADP+ oxidoreductase, EC 1.3.1.32
   H+ + NADPH + Maleylacetate → NADP + 3-Oxoadipate  (cytosol)
   Genes: NODE_1_3634426_3632957 or NODE_1_2304621_2303086 or NODE_1_39942_41363 or NODE_1_1273578_1275023 or NODE_1_16420_17856 or NODE_1_124058_122715

3. maleylacetate reductase, EC 1.3.1.32
   H+ + NADH + 5-Methylmaleylacetate → NAD + 2-Methyl-3-oxoadipate  (cytosol)
   Genes: NODE_1_3634426_3632957 or NODE_1_2304621_2303086 or NODE_1_39942_41363 or NODE_1_1273578_1275023 or NODE_1_16420_17856 or NODE_1_124058_122715

Genes: NODE_1_3634426_3632957, NODE_1_2304621_2303086, NODE_1_39942_41363, NODE_1_1273578_1275023, NODE_1_16420_17856, NODE_1_124058_122715